One subsystem of ELEG2014-04.16 (ImNotaGit/MTA), a genome-scale metabolic model of an organism or community that the file does not name: 5 reactions and 8 genes.

1. polypeptide N-acetylgalactosaminyltransferase, EC 2.4.1.41
   UDP-N-acetyl-D-galactosamine + a polypeptide => tn_antigen + H+ + UDP  (cytosol)
   Genes: (gly-11) or (gly-10) or (gly-3) or (gly-7) or (gly-5) or (gly-4)
   Note: Synonyms: protein-UDP acetylgalactosaminyltransferase, UDP-GalNAc:polypeptide ,N,-acetylgalactosaminyl transferase, UDP-,N,-acetylgalactosamine:kappa-casein polypeptide ,N,-acetylgalactosaminyltransferase, uridine diphosphoacetylgalactosamine-glycoprotein acetylgalactosaminyltransferase, glycoprotein acetylgalactosaminyltransferase, polypeptide-,N,-acetylgalactosamine transferase, UDP-acetylgalactosamine-glycoprotein acetylgalactosaminyltransferase, UDP-acetylgalactosamine:peptide-,N,-galactosaminyltransferase, UDP-GalNAc:polypeptide ,N,-acetylgalactosaminyltransferase, UDP-,N,-acetyl-alpha-<s

2. RXN909 316 c, EC 2.4.1.102
   tn_antigen + UDP-N-acetyl-D-glucosamine => Core 6 + UDP  (cytosol)
   Genes: gly-16
   Note: Synonyms: none
proteins: T15D6.2
citations:

3. RXN909 314 c, EC 2.4.1.122
   tn_antigen + UDP-D-galactose => T antigen + UDP  (cytosol)
   Genes: C38H2.2
   Note: Synonyms: none
proteins: C38H2.2
citations:

4. RXN909 315 c, EC 2.4.1.102
   T antigen + UDP-N-acetyl-D-glucosamine => Core 2 + UDP  (cytosol)
   Genes: gly-16
   Note: Synonyms: none
proteins: T15D6.2
citations:

5. polypeptide N-acetylgalactosaminyltransferase, EC 2.4.1.41
   UDP-N-acetyl-D-galactosamine + a polypeptide => tn_antigen + H+ + UDP  (mitochondrion)
   Genes: gly-7
   Note: Synonyms: protein-UDP acetylgalactosaminyltransferase, UDP-GalNAc:polypeptide ,N,-acetylgalactosaminyl transferase, UDP-,N,-acetylgalactosamine:kappa-casein polypeptide ,N,-acetylgalactosaminyltransferase, uridine diphosphoacetylgalactosamine-glycoprotein acetylgalactosaminyltransferase, glycoprotein acetylgalactosaminyltransferase, polypeptide-,N,-acetylgalactosamine transferase, UDP-acetylgalactosamine-glycoprotein acetylgalactosaminyltransferase, UDP-acetylgalactosamine:peptide-,N,-galactosaminyltransferase, UDP-GalNAc:polypeptide ,N,-acetylgalactosaminyltransferase, UDP-,N,-acetyl-alpha-<s

Genes: gly-16, gly-11, gly-10, gly-3, gly-7, gly-5, gly-4, C38H2.2

Subsystem: O-glycan synthesis